One subsystem of Model Exported from COBRA Toolbox (hongzhonglu/yeast_GEM_multi_omics_analysis), a genome-scale metabolic model of Saccharomyces cerevisiae S288C: 9 reactions and 9 genes.

- H+ + indole-3-pyruvate -> CO2 + indol-3-ylacetaldehyde in the cytoplasm. indole-3-pyruvate decarboxylase, encoded by PDC6 [YGR087C] or PDC1 [YLR044C] or PDC5 [YLR134W].
- H2O + indol-3-ylacetaldehyde + NADP(+) -> 2 H+ + indole-3-acetate + NADPH in the cytoplasm. aldehyde dehydrogenase (indole-3-acetaldehyde, NADP), encoded by ALD6 [YPL061W].
- L-tryptophan + oxygen -> N-formyl-L-kynurenine in the cytoplasm. L-tryptophan:oxygen 2,3-oxidoreductase (decyclizing), encoded by BNA2 [YJR078W].
- H2O + N-formyl-L-kynurenine -> formate + H+ + L-kynurenine in the cytoplasm. N-formyl-L-kynurenine amidohydrolase, encoded by BNA7 [YDR428C].
- H+ + L-kynurenine + NADPH + oxygen -> 3-hydroxy-L-kynurenine + H2O + NADP(+) in the cytoplasm. kynurenine 3-monooxygenase, encoded by BNA4 [YBL098W].
- 3-hydroxy-L-kynurenine + H2O -> 3-hydroxyanthranilate + H+ + L-alanine in the cytoplasm. 3-hydroxy-L-kynurenine hydrolase, encoded by BNA5 [YLR231C]. model.S(601,40) curated (PR #222)
- 3-hydroxyanthranilate + oxygen -> 2-amino-3-carboxymuconate-6-semialdehyde in the cytoplasm. 3-hydroxyanthranilate 3,4-dioxygenase, encoded by BNA1 [YJR025C]. KEGG ID curated (PR #220) | model.S(601,42) curated (PR #222)
- 2-amino-3-carboxymuconate-6-semialdehyde -> H+ + H2O + quinolinate in the cytoplasm. spontaneous 2-amino-3-carboxymuconate-6-semialdehyde to quinolinate, no gene assigned. model.S(601,849) curated (PR #222)
- 2 H+ + NADPH + kynurenic acid -> H2O + NADP(+) + quinaldic acid in the cytoplasm. spontaneous kynurenic acid to quinaldic acid, no gene assigned. MetaNetX ID curated (PR #220) | KEGG ID curated (PR #220) | model.S(951,848) curated (PR #222) | model.S(955,848) curated (PR #222) | model.S(610,848) curated (PR #222) | model.S(601,848) curated (PR #222)

Genes: BNA5, BNA1, ALD6, PDC6, PDC1, PDC5, BNA4, BNA2, BNA7

Subsystem: Tryptophan metabolism